Serotonin and melatonin biosynthesis in Homo sapiens
Subsystem of blankName (saracardoso/Metabolic_Models), a genome-scale metabolic model of Homo sapiens. It holds 13 reactions and 29 genes.

1. MAR04537, EC 1.14.16.4
   O2 + tetrahydrobiopterin + tryptophan => 4alpha-hydroxytetrahydrobiopterin + 5-hydroxy-L-tryptophan  (cytosol)
   Genes: TPH1 or TPH2

2. MAR04545, EC 4.1.1.28
   5-hydroxy-L-tryptophan + H+ => CO2 + serotonin  (cytosol)
   Genes: DDC
   Evidence: PMID 11513473

3. MAR04546, EC 2.3.1.87
   acetyl-CoA + serotonin => CoA + H+ + N-acetyl-serotonin  (cytosol)
   Genes: AANAT

4. MAR04547, EC 2.1.1.4
   N-acetyl-serotonin + SAM => H+ + melatonin + SAH  (cytosol)
   Genes: ASMT

5. MAR04550, EC 1.13.11.52
   melatonin + O2 => formyl-N-acetyl-5-methoxykynurenamine  (cytosol)
   Genes: IDO1 or IDO2
   Evidence: PMID 12044950, 12044950 Closed in the default model.

6. MAR04552
   hydroxide + melatonin => melatonin radical  (cytosol)
   Evidence: PMID 12044950 Closed in the default model.

7. MAR04558, EC 1.4.3.4
   H2O + O2 + serotonin => 5-hydroxyindoleacetaldehyde + H+ + H2O2 + NH3  (cytosol)
   Genes: MAOB or MAOA

8. MAR04559, EC 1.2.1.3
   5-hydroxyindoleacetaldehyde + H2O + NAD+ => 5-hydroxyindoleacetate + 2 H+ + NADH  (cytosol)
   Genes: ALDH3A2 or ALDH2 or ALDH1B1 or ALDH9A1 or ALDH7A1
   Evidence: PMID 8155713, 8605195 Closed in the default model.

9. MAR04560, EC 1.2.3.1
   5-hydroxyindoleacetaldehyde + H2O + O2 => 5-hydroxyindoleacetate + H+ + H2O2  (cytosol)
   Genes: AOX1
   Evidence: PMID 11569919, 16143537

10. MAR04561, EC 1.1.1.1
   5-hydroxyindoleacetaldehyde + H+ + NADPH <=> 5-hydroxytryptophol + NADP+  (cytosol)
   Genes: ADHFE1 or ADH6 or ADH1A or ADH7 or ADH1B or ADH5 or ADH4 or ADH1C
   Evidence: PMID 10336614, 10336614, 10336614

11. MAR04563, EC 2.1.1.6
   5-hydroxytryptophol + SAM => 5-methoxytryptophol + H+ + SAH  (cytosol)
   Genes: COMT or LRRC51 or TOMT
   Evidence: PMID 7743212, 11821057

12. MAR04548, EC 1.14.14.1
   6-hydroxymelatonin + H+ => hydroxide + melatonin  (cytosol)
   Genes: CYP1B1 or CYP1A1 or CYP1A2
   Evidence: PMID 12044950 Closed in the default model.

13. MAR04553
   cyclic-3-hydroxymelatonin + H2O => hydroxide + melatonin radical  (cytosol)
   Evidence: PMID 12044950 Closed in the default model.

Genes: TPH1, TPH2, DDC, AANAT, ASMT, CYP1B1, CYP1A1, CYP1A2, IDO1, IDO2, MAOB, MAOA, ALDH3A2, ALDH2, ALDH1B1, ALDH9A1, ALDH7A1, AOX1, ADHFE1, ADH6, ADH1A, ADH7, ADH1B, ADH5, ADH4, ADH1C, COMT, LRRC51, TOMT